A KEGG organism pathway
Organism: Streptococcus agalactiae CNCTC 10/84 (Prokaryotes > Bacteria > Bacilli > Streptococcus)
Derived from the reference map by orthology, which does not show that the pathway is active here.

## Genes
- W903_1868: BNR repeat-like domain protein [K01186; EC 3.2.1.18]

The pathway described above: Other glycan degradation - Streptococcus agalactiae CNCTC 10/84
KEGG pathway sagn00511
Class: Metabolism > Glycan biosynthesis and metabolism
